KBase model GCF_000025885.1: Lysine degradation
Organism: Aminobacterium colombiense DSM 12261
3 reactions and 3 genes.
The model file names no subsystems; reactions are grouped by the subsystem or pathway that their identifiers have in BiGG, VMH, KEGG or MetaCyc, so a group may be only a fragment of its pathway.

reaction | equation | compartment | EC | gene rule | PMID
rxn02916_c0: 6-Amino-2-oxohexanoate cyclation | 2-Oxo-6-aminocaproate => H2O + H+ + delta1-Piperideine-2-carboxylate | cytosol | - | - | -
rxn00321_c0: L-Lysine 2,3-aminomutase | L-Lysine <=> L-beta-Lysine | cytosol | 5.4.3.2 | kamA [AMICO_RS00895] | -
rxn00994_c0: Butanoyl-CoA:acetoacetate CoA-transferase | Butyryl-CoA + Acetoacetate <=> Butyrate + Acetoacetyl-CoA | cytosol | 2.8.3.9 | AMICO_RS06170 or AMICO_RS06165 | -

Genes: kamA, AMICO_RS06170, AMICO_RS06165